Fructose and mannose metabolism in an organism or community that the file does not name
Subsystem of N2E2_metabolic_model_Dmed_v2_KBase_model (oerbilgin/sandbox), a genome-scale metabolic model of an organism or community that the file does not name. It holds 12 reactions and 14 genes.
The model file names no subsystems; reactions are grouped by the subsystem or pathway that their identifiers have in BiGG, VMH, KEGG or MetaCyc, so a group may be only a fragment of its pathway.

- ATP + D-fructose-1-phosphate <-> ADP + H+ + D-fructose-1,6-bisphosphate in the cytosol_0. ATP:D-fructose-1-phosphate 6-phosphotransferase (EC 2.7.1.56), encoded by N2E2_annotated_genome.CDS.6577.
- L-Fuculose1-phosphate <-> Glycerone-phosphate + L-Lactaldehyde in the cytosol_0. L-Fuculose-1-phosphate lactaldehyde-lyase (EC 4.1.2.17), encoded by N2E2_annotated_genome.CDS.8409.
- D-fructose-1-phosphate <-> Glycerone-phosphate + D-Glyceraldehyde in the cytosol_0. D-Fructose 1-phosphate D-glyceraldehyde-3-phosphate-lyase (EC 4.1.2.13), encoded by N2E2_annotated_genome.CDS.10800.
- L-Rhamnulose 1-phosphate <-> Glycerone-phosphate + L-Lactaldehyde in the cytosol_0. L-Rhamnulose-1-phosphate lactaldehyde-lyase (EC 4.1.2.19), encoded by N2E2_annotated_genome.CDS.8865.
- ATP + D-Glyceraldehyde <-> ADP + H+ + Glyceraldehyde3-phosphate in the cytosol_0. ATP:D-glyceraldehyde 3-phosphotransferase (EC 2.7.1.28), encoded by N2E2_annotated_genome.CDS.7720.
- ATP + L-Fucose <-> ADP + H+ + L-Fucose 1-phosphate in the cytosol_0. ATP:6-deoxy-L-galactose 1-phosphotransferase (EC 2.7.1.52), encoded by N2E2_annotated_genome.CDS.6577.
- NAD + Sorbitol <-> NADH + H+ + D-Fructose in the cytosol_0. D-Glucitol:NAD+ 2-oxidoreductase (EC 1.1.1.124, 1.1.1.138, 1.1.1.14), encoded by N2E2_annotated_genome.CDS.9340 or N2E2_annotated_genome.CDS.8708.
- NAD + D-Mannitol <-> NADH + H+ + D-Fructose in the cytosol_0. D-Mannitol:NAD+ 2-oxidoreductase (EC 1.1.1.11, 1.1.1.124, 1.1.1.138), encoded by N2E2_annotated_genome.CDS.8094.
- D-mannose-6-phosphate <-> D-Mannose1-phosphate in the cytosol_0. D-Mannose 6-phosphate 1,6-phosphomutase (EC 5.4.2.8), encoded by N2E2_annotated_genome.CDS.10488.
- GDP + D-Mannose1-phosphate <-> Phosphate + GDP-mannose in the cytosol_0. GDP:D-mannose-1-phosphate guanylyltransferase (EC 2.7.7.22), encoded by ((N2E2_annotated_genome.CDS.6888 or N2E2_annotated_genome.CDS.10341)) or ((N2E2_annotated_genome.CDS.10341 or N2E2_annotated_genome.CDS.6888)).
- GDP-mannose -> H2O + GDP-4-dehydro-D-rhamnose in the cytosol_0. GDP mannose 4 6 hydro lyase GDP 4 dehydro 6 deoxy D mannose forming (EC 4.2.1.47), encoded by N2E2_annotated_genome.CDS.10342 or N2E2_annotated_genome.CDS.10343.
- H2O + 2 NAD + GDP-mannose <-> 2 NADH + 3 H+ + GDP-D-mannuronate in the cytosol_0. GDP-D-mannose:NAD+ 6-oxidoreductase (EC 1.1.1.132), encoded by ((N2E2_annotated_genome.CDS.7009)) or ((N2E2_annotated_genome.CDS.7009)).

Genes: N2E2_annotated_genome.CDS.10342, N2E2_annotated_genome.CDS.10343, N2E2_annotated_genome.CDS.7720, N2E2_annotated_genome.CDS.6577, N2E2_annotated_genome.CDS.7009, N2E2_annotated_genome.CDS.8409, N2E2_annotated_genome.CDS.10800, N2E2_annotated_genome.CDS.6888, N2E2_annotated_genome.CDS.10341, N2E2_annotated_genome.CDS.9340, N2E2_annotated_genome.CDS.8708, N2E2_annotated_genome.CDS.8094, N2E2_annotated_genome.CDS.8865, N2E2_annotated_genome.CDS.10488